Valine, leucine and isoleucine degradation - Wolbachia endosymbiont of Oryzaephilus surinamensis
KEGG pathway ssiv00280
Organism: Wolbachia endosymbiont of Oryzaephilus surinamensis (Prokaryotes > Bacteria > Alphaproteobacteria > Wolbachia)
Genes are placed on KEGG's reference pathway by orthology. The organism may not use every step.
Class: Metabolism > Amino acid metabolism

## Reactions
* Enzyme N6-(dihydrolipoyl)lysine => Enzyme N6-(lipoyl)lysine. Enzyme N6-(dihydrolipoyl)lysine + NAD+ <=> Enzyme N6-(lipoyl)lysine + NADH + H+ (R07618, EC 1.8.1.4). Catalysed by dihydrolipoyl dehydrogenase: lpdA (MJ631_05530), lpdA (MJ631_02145).
* Propanoyl-CoA => (S)-Methylmalonyl-CoA. ATP + Propanoyl-CoA + HCO3- <=> ADP + Orthophosphate + (S)-Methylmalonyl-CoA (R01859, EC 6.4.1.3). Catalysed by propionyl-CoA carboxylase alpha subunit: MJ631_06510; propionyl-CoA carboxylase beta subunit: MJ631_05575.
